One subsystem of AGORA2 Lactobacillus plantarum ERR2221349, a genome-scale metabolic model of Lactobacillus plantarum ERR2221349, version 2.01: 14 reactions and 7 genes.
Reactions are grouped by the subsystem they have in other AGORA2 strains.

reaction | equation | compartment | EC | gene rule | PMID
1-deoxy-D-xylulose 5-phosphate synthase | Glyceraldehyde 3-phosphate + H+ + Pyruvate → CO2 + 1-deoxy-D-xylulose 5-phosphate | cytoplasm | 4.1.3.37 | ERR2221349.contigs.RAST.CDS.3124 | -
1-deoxy-D-xylulose reductoisomerase | 1-deoxy-D-xylulose 5-phosphate + H+ + NADPH → 2-C-methyl-D-erythritol 4-phosphate + NADP+ | cytoplasm | 1.1.1.267 | - | -
2-C-methyl-D-erythritol 4-phosphate cytidylyltransferase | 2-C-methyl-D-erythritol 4-phosphate + CTP + H+ → 4-(cytidine 5-diphospho)-2-C-methyl-D-erythritol + Diphosphate | cytoplasm | 2.7.7.60 | ERR2221349.contigs.RAST.CDS.2229 | -
4-(cytidine 5-diphospho)-2-C-methyl-D-erythritol kinase | 4-(cytidine 5-diphospho)-2-C-methyl-D-erythritol + ATP → 2-phospho-4-(cytidine 5-diphospho)-2-C-methyl-D-erythritol + ADP + H+ | cytoplasm | 2.7.1.148 | ERR2221349.contigs.RAST.CDS.1902 | -
2-C-methyl-D-erythritol 2,4-cyclodiphosphate synthase | 2-phospho-4-(cytidine 5-diphospho)-2-C-methyl-D-erythritol → 2-C-methyl-D-erythritol 2,4-cyclodiphosphate + CMP | cytoplasm | 4.6.1.12 | - | -
2C-methyl-D-erythritol 2,4 cyclodiphosphate dehydratase | 2-C-methyl-D-erythritol 2,4-cyclodiphosphate + NADH → 1-hydroxy-2-methyl-2-(E)-butenyl 4-diphosphate + H2O + NAD+ | cytoplasm | 1.17.7.1 | - | -
1-hydroxy-2-methyl-2-(E)-butenyl 4-diphosphate reductase (dmpp) | 1-hydroxy-2-methyl-2-(E)-butenyl 4-diphosphate + H+ + NADH → Dimethylallyl diphosphate + H2O + NAD+ | cytoplasm | 1.17.1.2 | - | -
geranylgeranyltransferase | 2 2-trans,6-trans,10-trans-geranylgeranyl diphosphate(3-) ⇌ Prephytoene diphosphate + Diphosphate | cytoplasm | 2.5.1.32 | ERR2221349.contigs.RAST.CDS.1869 | -
geranylgeranyltransferase | Prephytoene diphosphate ⇌ Phytoene + Diphosphate | cytoplasm | 2.5.1.32 | ERR2221349.contigs.RAST.CDS.1869 | -
geranylgeranyltransferase | Prephytoene diphosphate ⇌ 15-cis-Phytoene + Diphosphate | cytoplasm | 2.5.1.32 | ERR2221349.contigs.RAST.CDS.1869 | -
geranylgeranyltranstransferase | 2-trans,6-trans,10-trans-geranylgeranyl diphosphate(3-) + Isopentenyl diphosphate → all-trans-Pentaprenyl diphosphate + Diphosphate | cytoplasm | 2.5.1.81 | ERR2221349.contigs.RAST.CDS.2434 or ERR2221349.contigs.RAST.CDS.1489 or ERR2221349.contigs.RAST.CDS.1488 | -
trans-pentaprenyltranstransferase | Isopentenyl diphosphate + all-trans-Pentaprenyl diphosphate → all-trans-Hexaprenyl diphosphate + Diphosphate | cytoplasm | 2.5.1.90 | ERR2221349.contigs.RAST.CDS.1489 or ERR2221349.contigs.RAST.CDS.2434 or ERR2221349.contigs.RAST.CDS.1488 | -
trans-hexaprenyltranstransferase | all-trans-Hexaprenyl diphosphate + Isopentenyl diphosphate → all-trans-Heptaprenyl diphosphate + Diphosphate | cytoplasm | 2.5.1.30 | (ERR2221349.contigs.RAST.CDS.1489 or ERR2221349.contigs.RAST.CDS.2434) and ERR2221349.contigs.RAST.CDS.1488 | -
all-trans-Heptaprenyltransferase | all-trans-Heptaprenyl diphosphate + Isopentenyl diphosphate → all-trans-Octaprenyl diphosphate + Diphosphate | cytoplasm | 2.5.1.90 | - | -

Genes: ERR2221349.contigs.RAST.CDS.1902, ERR2221349.contigs.RAST.CDS.3124, ERR2221349.contigs.RAST.CDS.1869, ERR2221349.contigs.RAST.CDS.2434, ERR2221349.contigs.RAST.CDS.1489, ERR2221349.contigs.RAST.CDS.1488, ERR2221349.contigs.RAST.CDS.2229

Subsystem: Terpenoid backbone biosynthesis